Path2Models BMID000000140475: Lipoic acid metabolism
Organism: Streptococcus pneumoniae (strain P1031)
2 reactions and 2 genes.
The model assigns no subsystems; reactions are grouped by the KEGG pathway of their KEGG reaction, so a group may be only a fragment of its pathway. Arrows are two-way because the pipeline did not curate directions.

- AMP + a [lipoyl-carrier protein] N6-lipoyl-L-lysine <=> lipoyl-AMP(1-) + apoprotein in the intracellular. R07771 (EC 2.7.7.63), encoded by SPP_1203.
- H(+) + lipoate + ATP <=> diphosphate(3-) + lipoyl-AMP(1-) in the intracellular. ATP:lipoate adenylyltransferase (EC 2.7.7.63), encoded by SPP_1203 or MetaCyc_GHE7_1181_MONOMER.

Genes: SPP_1203, MetaCyc_GHE7_1181_MONOMER